One subsystem of BR_RA (itsamit/BovineGut), a genome-scale metabolic model of an organism or community that the file does not name: 11 reactions and 11 genes.
The model file names no subsystems; reactions are grouped by the subsystem or pathway that their identifiers have in BiGG, VMH, KEGG or MetaCyc, so a group may be only a fragment of its pathway.

1. L cysteinylglycine dipeptidase, EC 3.4.11.1, 3.4.11.2, 3.4.11.23
   Cys-Gly + H2O <-> Glycine + L-Cysteine  (c0br)
   Genes: fig|6666666.1104739.peg.683 or fig|6666666.1104739.peg.1383

2. gamma-L-Glutamyl-L-cysteine:glycine ligase (ADP-forming), EC 6.3.2.3
   ATP + Glycine + gamma-Glutamylcysteine -> ADP + Phosphate + H+ + GSH  (c0br)

3. Thiosulfate:thiol sulfurtransferase, EC 2.8.1.3
   2 GSH + H2S2O3 <-> Oxidized glutathione + H+ + Sulfite + H2S  (c0br)
   Genes: fig|6666666.1104739.peg.539

4. L-Glutamate:L-cysteine gamma-ligase (ADP-forming), EC 6.3.2.2
   ATP + L-Glutamate + L-Cysteine -> gamma-Glutamylcysteine + ADP + Phosphate + H+  (c0br)

5. Isocitrate:NADP+ oxidoreductase (decarboxylating), EC 1.1.1.42
   NADP + Isocitrate -> NADPH + CO2 + 2-Oxoglutarate  (c0br)

6. L cysteinylglycine dipeptidase, EC 3.4.11.1, 3.4.11.2, 3.4.11.23
   Cys-Gly + H2O <-> Glycine + L-Cysteine  (c0ra)
   Genes: fig|6666666.1104744.peg.65 or fig|6666666.1104744.peg.469

7. gamma-L-Glutamyl-L-cysteine:glycine ligase (ADP-forming), EC 6.3.2.3
   Glycine + ATP + gamma-Glutamylcysteine -> Phosphate + ADP + H+ + GSH  (c0ra)
   Genes: unknown gene

8. Glutathione:hydrogen-peroxide oxidoreductase, EC 1.11.1.9
   H2O2 + 2 GSH -> 2 H2O + Oxidized glutathione  (c0ra)
   Genes: fig|6666666.1104744.peg.656 or fig|6666666.1104744.peg.3428 or fig|6666666.1104744.peg.3428 or fig|6666666.1104744.peg.656

9. Thiosulfate:thiol sulfurtransferase, EC 2.8.1.3
   2 GSH + H2S2O3 <-> H+ + Sulfite + Oxidized glutathione + H2S  (c0ra)
   Genes: fig|6666666.1104744.peg.1859 or fig|6666666.1104744.peg.1120

10. L-Glutamate:L-cysteine gamma-ligase (ADP-forming), EC 6.3.2.2
   L-Glutamate + L-Cysteine + ATP -> Phosphate + gamma-Glutamylcysteine + ADP + H+  (c0ra)
   Genes: fig|6666666.1104744.peg.2618

11. 5 oxo L proline amidohydrolase ATP hydrolysing, EC 3.5.2.9
   5-Oxoproline + 2 H2O + ATP -> ADP + Phosphate + L-Glutamate + H+  (c0ra)
   Genes: fig|6666666.1104744.peg.1349

Genes: fig|6666666.1104739.peg.683, fig|6666666.1104739.peg.1383, fig|6666666.1104739.peg.539, fig|6666666.1104744.peg.2618, fig|6666666.1104744.peg.65, fig|6666666.1104744.peg.469, fig|6666666.1104744.peg.656, fig|6666666.1104744.peg.3428, fig|6666666.1104744.peg.1349, fig|6666666.1104744.peg.1859, fig|6666666.1104744.peg.1120

Subsystem: Glutathione metabolism